One subsystem of Gut microbiome atlas model msp_0005, a genome-scale metabolic model of Escherichia coli (metagenomic species pangenome msp_0005): 28 reactions.
The model file names no subsystems; reactions are grouped by the subsystem or pathway that their identifiers have in BiGG, VMH, KEGG or MetaCyc, so a group may be only a fragment of its pathway.

- CoA + L-2-Amino-acetoacetate => Acetyl-CoA + Glycine in the cytosol. Succinyl-CoA:glycine C-succinyl-transferase(decarboxylating) (EC 2.3.1.29, 2.3.1.37), no gene assigned.
- 2-Oxoglutarate + Glycine <=> L-Glutamate + Glyoxalate in the cytosol. Glycine:2-oxoglutarate aminotransferase (EC 2.6.1.4), no gene assigned.
- 2-Oxoglutarate + phosphoserine <=> L-Glutamate + 3-Phosphonooxypyruvate in the cytosol. 3-Phosphoserine:2-oxoglutarate aminotransferase (EC 2.6.1.52), no gene assigned.
- L-Glutamate + L-Aspartate4-semialdehyde <=> 2-Oxoglutarate + L-2,4-Diaminobutyrate in the cytosol. L-2,4-diaminobutyrate:2-oxoglutarate 4-aminotransferase (EC 2.6.1.76), no gene assigned.
- H+ + L-2,4-Diaminobutyrate => CO2 + 1,3-Propanediamine in the cytosol. L-2,4-diaminobutanoate carboxy-lyase (EC 4.1.1.86), no gene assigned.
- NADH + H+ + 3-Phosphonooxypyruvate => NAD + 3-Phosphoglycerate in the cytosol. 3-Phospho-D-glycerate:NAD+ 2-oxidoreductase (EC 1.1.1.95), no gene assigned.
- Glyoxalate + L-Serine <=> Glycine + Hydroxypyruvate in the cytosol. L-Serine:glyoxylate aminotransferase (EC 2.6.1.45), no gene assigned.
- Glycine + Acetaldehyde => L-Threonine in the cytosol. L-Threonine acetaldehyde-lyase (EC 4.1.2.5), no gene assigned.
- H2O + Glycine + 5-10-Methylenetetrahydrofolate <=> L-Serine + Tetrahydrofolate in the cytosol. 5,10-Methylenetetrahydrofolate:glycine hydroxymethyltransferase (EC 2.1.2.1), no gene assigned.
- L-Serine => NH3 + Pyruvate in the cytosol. L-serine ammonia-lyase (EC 4.2.1.13, 4.3.1.15, 4.3.1.17, 4.3.1.19), no gene assigned.
- Pyruvate + L-Serine <=> L-Alanine + Hydroxypyruvate in the cytosol. L-Serine:pyruvate aminotransferase (EC 2.6.1.51), no gene assigned.
- NADH + H+ + Hydroxypyruvate => NAD + Glycerate in the cytosol. D-Glycerate:NADP+ 2-oxidoreductase (EC 1.1.1.26, 1.1.1.29, 1.1.1.81), no gene assigned.
- NADPH + H+ + Hydroxypyruvate => NADP + Glycerate in the cytosol. D-Glycerate:NADP+ 2-oxidoreductase (EC 1.1.1.79, 1.1.1.81), no gene assigned.
- L-Serine + Indoleglycerol phosphate => H2O + L-Tryptophan + Glyceraldehyde3-phosphate in the cytosol. L-Serine hydro-lyase (adding indoleglycerol-phosphate) (EC 4.2.1.20), no gene assigned.
- L-Serine + CDP-diacylglycerol => CMP + H+ + ps_BS in the cytosol. CDPdiacylglycerol:L-serine 3-O-phosphatidyltransferase (EC 2.7.8.8), no gene assigned.
- Tetrahydrofolate + S-Aminomethyldihydrolipoylprotein <=> NH3 + 5-10-Methylenetetrahydrofolate + Dihydrolipolprotein in the cytosol. S-aminomethyldihydrolipoylprotein:(6S)-tetrahydrofolate (EC 2.1.2.10), no gene assigned.
- NAD + Dihydrolipolprotein <=> NADH + H+ + Lipoylprotein in the cytosol. dihydrolipoylprotein:NAD+ oxidoreductase (EC 1.8.1.4), no gene assigned.
- Glycine + H+ + Lipoylprotein => CO2 + S-Aminomethyldihydrolipoylprotein in the cytosol. glycine:lipoylprotein oxidoreductase (decarboxylating and (EC 1.4.4.2), no gene assigned.
- ATP + L-Aspartate + H+ <=> ADP + 4-Phospho-L-aspartate in the cytosol. ATP:L-aspartate 4-phosphotransferase (EC 2.7.2.4), no gene assigned.
- NADP + Phosphate + L-Aspartate4-semialdehyde <=> NADPH + 4-Phospho-L-aspartate in the cytosol. L-Aspartate-4-semialdehyde:NADP+ oxidoreductase (phosphorylating) (EC 1.2.1.11), no gene assigned.
- H2O + phosphoserine => Phosphate + L-Serine + H+ in the cytosol. L-O-Phosphoserine phosphohydrolase (EC 3.1.3.3), no gene assigned.
- H2O + O2 + Sarcosine => H2O2 + Glycine + Formaldehyde in the cytosol. Sarcosine:oxygen oxidoreductase (demethylating) (EC 1.5.3.1), no gene assigned.
- NADH + H+ + L-2-Amino-acetoacetate => NAD + L-Threonine in the cytosol. L-Threonine:NAD+ oxidoreductase (EC 1.1.1.103), no gene assigned.
- NADH + H+ + L-Aspartate4-semialdehyde => NAD + L-Homoserine in the cytosol. L-Homoserine:NAD+ oxidoreductase (EC 1.1.1.3), no gene assigned.
- ATP + L-Homoserine => ADP + O-Phospho-L-homoserine in the cytosol. ATP:L-homoserine O-phosphotransferase (EC 2.7.1.39), no gene assigned.
- H2O + O-Phospho-L-homoserine => Phosphate + H+ + L-Threonine in the cytosol. O-Phospho-L-homoserine phospho-lyase (adding water) (EC 4.2.3.1, 4.2.99.2), no gene assigned.
- NADPH + H+ + L-Aspartate4-semialdehyde => NADP + L-Homoserine in the cytosol. L-Homoserine:NADP+ oxidoreductase (EC 1.1.1.3), no gene assigned.
- L-Allothreonine => Glycine + Acetaldehyde in the cytosol. L-Allothreonine acetaldehyde-lyase (EC 4.1.2.5), no gene assigned.

Subsystem: Glycine, serine and threonine metabolism